Phenylalanine metabolism in an organism or community that the file does not name
Subsystem of Glutamicibacter_sp_S15_bc15_testmultiplegenomes (TheMEMOLab/SalmonMicrobialGenomeAtlas_SMGA), a genome-scale metabolic model of an organism or community that the file does not name. It holds 15 reactions and 21 genes.

1. L-Arogenate hydro-lyase (AROH), EC 4.2.1.51, 4.2.1.91
   L-Arogenate + H+ → CO2 + H2O + L-phenylalanine  (cytosol)
   Genes: Glutamicibacter_sp._S15_bc15__testmultiplegenomes.RAST.CDS.66

2. Phenylalanine Transaminase (PHETA1), EC 2.6.1.1, 2.6.1.5, 2.6.1.57
   2-Oxoglutarate + L-phenylalanine ⇌ L-glutamate + keto-phenylpyruvate  (cytosol)
   Genes: (Glutamicibacter_sp._S15_bc15__testmultiplegenomes.RAST.CDS.2664 or Glutamicibacter_sp._S15_bc15__testmultiplegenomes.RAST.CDS.3818) or (Glutamicibacter_sp._S15_bc15__testmultiplegenomes.RAST.CDS.2356 or Glutamicibacter_sp._S15_bc15__testmultiplegenomes.RAST.CDS.2168 or Glutamicibacter_sp._S15_bc15__testmultiplegenomes.RAST.CDS.3257)

3. Cinnamate dioxygenase (CINNDO), EC 1.14.12.19
   trans-Cinnamate + H+ + NADH + O2 → cis-3-(3-carboxyethenyl)-3,5-cyclohexadiene-1,2-diol + NAD+  (cytosol)
   Genes: Glutamicibacter_sp._S15_bc15__testmultiplegenomes.RAST.CDS.3704

4. 3-deoxy-D-arabino-heptulosonate 7-phosphate synthetase (DDPA), EC 2.5.1.54
   D-Erythrose 4-phosphate + H2O + Phosphoenolpyruvate → 2-Dehydro-3-deoxy-D-arabino-heptonate 7-phosphate + phosphate  (cytosol)
   Genes: Glutamicibacter_sp._S15_bc15__testmultiplegenomes.RAST.CDS.1867

5. 3-dehydroquinate synthase (DHQS), EC 4.2.3.4
   2-Dehydro-3-deoxy-D-arabino-heptonate 7-phosphate → 3-Dehydroquinate + phosphate  (cytosol)
   Genes: Glutamicibacter_sp._S15_bc15__testmultiplegenomes.RAST.CDS.2487

6. 3-dehydroquinate dehydratase, irreversible (DHQTi), EC 4.2.1.10
   3-Dehydroquinate → 3-Dehydroshikimate + H2O  (cytosol)
   Genes: Glutamicibacter_sp._S15_bc15__testmultiplegenomes.RAST.CDS.3390

7. shikimate dehydrogenase (SHK3Dr), EC 1.1.1.25, 1.1.1.282
   3-Dehydroshikimate + H+ + NADPH ⇌ NADP+ + Shikimate  (cytosol)
   Genes: Glutamicibacter_sp._S15_bc15__testmultiplegenomes.RAST.CDS.2490 or Glutamicibacter_sp._S15_bc15__testmultiplegenomes.RAST.CDS.3491

8. shikimate kinase (SHKK), EC 2.7.1.71
   ATP + Shikimate → ADP + H+ + Shikimate 5-phosphate  (cytosol)
   Genes: Glutamicibacter_sp._S15_bc15__testmultiplegenomes.RAST.CDS.2488

9. 3-phosphoshikimate 1-carboxyvinyltransferase (PSCVT), EC 2.5.1.19
   Phosphoenolpyruvate + Shikimate 5-phosphate ⇌ 5-O-(1-Carboxyvinyl)-3-phosphoshikimate + phosphate  (cytosol)
   Genes: Glutamicibacter_sp._S15_bc15__testmultiplegenomes.RAST.CDS.1894

10. chorismate synthase (CHORS), EC 4.2.3.5
   5-O-(1-Carboxyvinyl)-3-phosphoshikimate → chorismate + phosphate  (cytosol)
   Genes: Glutamicibacter_sp._S15_bc15__testmultiplegenomes.RAST.CDS.2489

11. chorismate mutase (CHORM), EC 5.4.99.5
   chorismate → Prephenate  (cytosol)
   Genes: Glutamicibacter_sp._S15_bc15__testmultiplegenomes.RAST.CDS.2987 or (Glutamicibacter_sp._S15_bc15__testmultiplegenomes.RAST.CDS.1685 or Glutamicibacter_sp._S15_bc15__testmultiplegenomes.RAST.CDS.574 or Glutamicibacter_sp._S15_bc15__testmultiplegenomes.RAST.CDS.575 or Glutamicibacter_sp._S15_bc15__testmultiplegenomes.RAST.CDS.66)

12. prephenate dehydratase (PPNDH), EC 4.2.1.51, 4.2.1.91
   H+ + Prephenate → CO2 + H2O + keto-phenylpyruvate  (cytosol)
   Genes: Glutamicibacter_sp._S15_bc15__testmultiplegenomes.RAST.CDS.2987 or (Glutamicibacter_sp._S15_bc15__testmultiplegenomes.RAST.CDS.575 or Glutamicibacter_sp._S15_bc15__testmultiplegenomes.RAST.CDS.66 or Glutamicibacter_sp._S15_bc15__testmultiplegenomes.RAST.CDS.574 or Glutamicibacter_sp._S15_bc15__testmultiplegenomes.RAST.CDS.1685)

13. 2-oxopent-4-enoate hydratase (OP4ENH), EC 4.2.1.80
   H2O + 2-Oxopent-4-enoate → 4-Hydroxy-2-oxopentanoate  (cytosol)
   Genes: Glutamicibacter_sp._S15_bc15__testmultiplegenomes.RAST.CDS.80

14. Phenylacetate Coenzyme A Ligase (PACCOAL), EC 6.2.1.30
   ATP + CoA + phenylacetate → AMP + phenylacetyl-CoA(4-) + Diphosphate  (cytosol)
   Genes: Glutamicibacter_sp._S15_bc15__testmultiplegenomes.RAST.CDS.3332

15. Phenylpropanoate Dioxygenase (PPPNDO), EC 1.14.12.19
   H+ + NADH + O2 + Phenylpropanoate → cis-3-(3-carboxyethyl)-3,5-cyclohexadiene-1,2-diol + NAD+  (cytosol)
   Genes: Glutamicibacter_sp._S15_bc15__testmultiplegenomes.RAST.CDS.3704